Cardiolipin Biosynthesis CL(18:0/18:0/22:5(7Z,10Z,13Z,16Z,19Z)/16:1(9Z)) (SMP0093550, PW094571)

Organism: Rattus norvegicus
Category: Metabolite Pathway / Metabolic

Description:
Cardiolipin (CL) is an important component of the inner mitochondrial membrane where it constitutes about 20% of the total lipid composition. It is essential for the optimal function of numerous enzymes that are involved in mitochondrial energy metabolism (Wikipedia). Cardiolipin biosynthesis occurs mainly in the mitochondria, but there also exists an alternative synthesis route for CDP-diacylglycerol that takes place in the endoplasmic reticulum. This second route may supplement this pathway. All membrane-localized enzymes are coloured dark green in the image. First, dihydroxyacetone phosphate (or glycerone phosphate) from glycolysis is used by the cytosolic enzyme glycerol-3-phosphate dehydrogenase [NAD(+)] to synthesize sn-glycerol 3-phosphate. Second, the mitochondrial outer membrane enzyme glycerol-3-phosphate acyltransferase esterifies an acyl-group to the sn-1 position of sn-glycerol 3-phosphate to form 1-acyl-sn-glycerol 3-phosphate (lysophosphatidic acid or LPA). Third, the enzyme 1-acyl-sn-glycerol-3-phosphate acyltransferase converts LPA into phosphatidic acid (PA or 1,2-diacyl-sn-glycerol 3-phosphate) by esterifying an acyl-group to the sn-2 position of the glycerol backbone. PA is then transferred to the inner mitochondrial membrane to continue cardiolipin synthesis. Fourth, magnesium-dependent phosphatidate cytidylyltransferase catalyzes the conversion of PA into CDP-diacylglycerol. Fifth, CDP-diacylglycerol--glycerol-3-phosphate 3-phosphatidyltransferase synthesizes phosphatidylglycerophosphate (PGP). Sixth, phosphatidylglycerophosphatase and protein-tyrosine phosphatase dephosphorylates PGP to form phosphatidylglycerol (PG). Last, cardiolipin synthase catalyzes the synthesis of cardiolipin by transferring a phosphatidyl group from a second CDP-diacylglycerol to PG. It requires a divalent metal cation cofactor.

Reactions:
1. NADH + Dihydroxyacetone phosphate + Hydrogen Ion => NAD + Glycerol 3-phosphate; enzyme: Glycerol-3-phosphate dehydrogenase [NAD(+)], cytoplasmic (Gpd1l)
2. Stearoyl-CoA + Glycerol 3-phosphate => Coenzyme A + LPA(18:0/0:0); enzyme: Glycerol-3-phosphate acyltransferase 2, mitochondrial (Gpat2)
3. Stearoyl-CoA + LPA(18:0/0:0) => Coenzyme A + PA(18:0/18:0); enzyme: 1-acylglycerol-3-phosphate O-acyltransferase 1
4. Transport: PA(18:0/18:0) [Mitochondrial Outer Membrane] => PA(18:0/18:0) [Mitochondrial Inner Membrane]
5. Cytidine triphosphate + PA(18:0/18:0) => Pyrophosphate + CDP-DG(18:0/18:0); enzyme: Phosphatidate cytidylyltransferase (Cds2); EC 2.7.7.41
6. CDP-DG(18:0/18:0) + Glycerol 3-phosphate => Cytidine monophosphate + PGP(18:0/18:0); enzyme: CDP-diacylglycerol--glycerol-3-phosphate 3-phosphatidyltransferase (Pgs1); EC 2.7.8.5
7. Water + PGP(18:0/18:0) => PG(18:0/18:0) + Phosphate; enzyme: Phosphatidylglycerophosphatase and protein-tyrosine phosphatase 1 (Ptpmt1)
8. PG(18:0/18:0) + CDP-DG(22:5(7Z,10Z,13Z,16Z,19Z)/16:1(9Z)) => Cytidine monophosphate + CL(18:0/18:0/22:5(7Z,10Z,13Z,16Z,19Z)/16:1(9Z)); enzyme: Cardiolipin synthase (CMP-forming) (Crls1)

Linked pathways:
Glycolysis via Dihydroxyacetone phosphate

Proteins:
Phosphatidate cytidylyltransferase (Cds2, G3V8W2); Phosphatidylglycerophosphatase and protein-tyrosine phosphatase 1 (Ptpmt1, G3V7B6); CDP-diacylglycerol--glycerol-3-phosphate 3-phosphatidyltransferase (Pgs1, D4A5W8); Cardiolipin synthase (CMP-forming) (Crls1, Q5U2V5); Glycerol-3-phosphate dehydrogenase [NAD(+)] (Gpd1l, D3ZAP9); Glycerol-3-phosphate acyltransferase 2, mitochondrial (Gpat2, D3ZI76); 1-acylglycerol-3-phosphate O-acyltransferase 1

Metabolites:
CDP-DG(18:0/18:0); CDP-DG(22:5(7Z,10Z,13Z,16Z,19Z)/16:1(9Z)); CL(18:0/18:0/22:5(7Z,10Z,13Z,16Z,19Z)/16:1(9Z)); Coenzyme A; Cytidine monophosphate; Cytidine triphosphate; Dihydroxyacetone phosphate; Glycerol 3-phosphate; Hydrogen Ion; LPA(18:0/0:0); NAD; NADH; PA(18:0/18:0); PG(18:0/18:0); PGP(18:0/18:0); Phosphate; Pyrophosphate; Stearoyl-CoA; Water

References:
PMID 15057822, PMID 22673903, PMID 15489334, PMID 15632090